A KEGG organism pathway
Organism: Caloramator sp. Dgby_cultured_2 (Prokaryotes > Bacteria > Clostridia > Caloramator)
Projected from a reference pathway through KEGG orthologs, so not all of it need apply to this organism.

Genes:
  PWK10_15400: 16S ribosomal RNA [K01977]
  PWK10_15480: 16S ribosomal RNA [K01977]
  PWK10_15735: 16S ribosomal RNA [K01977]
  PWK10_15800: 16S ribosomal RNA [K01977]
  PWK10_17185: 16S ribosomal RNA [K01977]
  PWK10_17220: 16S ribosomal RNA [K01977]
  PWK10_18150: 16S ribosomal RNA [K01977]
  PWK10_15405: 23S ribosomal RNA [K01980]
  PWK10_15485: 23S ribosomal RNA [K01980]
  PWK10_15740: 23S ribosomal RNA [K01980]
  PWK10_15805: 23S ribosomal RNA [K01980]
  PWK10_17190: 23S ribosomal RNA [K01980]
  PWK10_17225: 23S ribosomal RNA [K01980]
  PWK10_18155: 23S ribosomal RNA [K01980]
  rrf (PWK10_15410): 5S ribosomal RNA [K01985]
  rrf (PWK10_15490): 5S ribosomal RNA [K01985]
  rrf (PWK10_15745): 5S ribosomal RNA [K01985]
  rrf (PWK10_15810): 5S ribosomal RNA [K01985]
  rrf (PWK10_17195): 5S ribosomal RNA [K01985]
  rrf (PWK10_17230): 5S ribosomal RNA [K01985]
  rrf (PWK10_18160): 5S ribosomal RNA [K01985]
  PWK10_07250: S1 RNA-binding domain-containing protein [K02945]
  rpsB (PWK10_06355): 30S ribosomal protein S2 [K02967]
  rpsC (PWK10_01245): 30S ribosomal protein S3 [K02982]
  rpsD (PWK10_01355): 30S ribosomal protein S4 [K02986]
  rpsE (PWK10_01300): 30S ribosomal protein S5 [K02988]
  rpsF (PWK10_15230): 30S ribosomal protein S6 [K02990]
  rpsH (PWK10_01285): 30S ribosomal protein S8 [K02994]
  rpsI (PWK10_01395): 30S ribosomal protein S9 [K02996]
  rpsK (PWK10_01350): 30S ribosomal protein S11 [K02948]
  rpsM (PWK10_01345): 30S ribosomal protein S13 [K02952]
  PWK10_01280: type Z 30S ribosomal protein S14 [K02954]
  rpsO (PWK10_06230): 30S ribosomal protein S15 [K02956]
  rpsP (PWK10_06445): 30S ribosomal protein S16 [K02959]
  rpsQ (PWK10_01260): 30S ribosomal protein S17 [K02961]
  rpsS (PWK10_01235): 30S ribosomal protein S19 [K02965]
  rpsU (PWK10_07505): 30S ribosomal protein S21 [K02970]
  rplA (PWK10_01155): 50S ribosomal protein L1 [K02863]
  rplD (PWK10_01220): 50S ribosomal protein L4 [K02926]
  rplE (PWK10_01275): 50S ribosomal protein L5 [K02931]
  PWK10_01185: ribosomal L7Ae/L30e/S12e/Gadd45 family protein [K07590]
  rplJ (PWK10_01160): 50S ribosomal protein L10 [K02864]
  rplK (PWK10_01150): 50S ribosomal protein L11 [K02867]
  rplL (PWK10_01165): 50S ribosomal protein L7/L12 [K02935]
  rplM (PWK10_01390): 50S ribosomal protein L13 [K02871]
  rplO (PWK10_01310): 50S ribosomal protein L15 [K02876]
  rplP (PWK10_01250): 50S ribosomal protein L16 [K02878]
  rplQ (PWK10_01365): 50S ribosomal protein L17 [K02879]
  rplR (PWK10_01295): 50S ribosomal protein L18 [K02881]
  rplS (PWK10_06425): 50S ribosomal protein L19 [K02884]
  rplT (PWK10_10270): 50S ribosomal protein L20 [K02887]
  rplU (PWK10_05455): 50S ribosomal protein L21 [K02888]
  rplV (PWK10_01240): 50S ribosomal protein L22 [K02890]
  rplW (PWK10_01225): 50S ribosomal protein L23 [K02892]
  rplX (PWK10_01270): 50S ribosomal protein L24 [K02895]
  PWK10_09790: 50S ribosomal protein L25 [K02897]
  rpmA (PWK10_05460): 50S ribosomal protein L27 [K02899]
  rpmB (PWK10_06590): 50S ribosomal protein L28 [K02902]
  rpmC (PWK10_01255): 50S ribosomal protein L29 [K02904]
  rpmD (PWK10_01305): 50S ribosomal protein L30 [K02907]
  rpmE (PWK10_13555): 50S ribosomal protein L31 [K02909]
  rpmF (PWK10_06515): 50S ribosomal protein L32 [K02911]
  rpmH (PWK10_15350): 50S ribosomal protein L34 [K02914]
  rpmI (PWK10_10275): 50S ribosomal protein L35 [K02916]
  rpmJ (PWK10_01340): 50S ribosomal protein L36 [K02919]

This pathway is Ribosome - Caloramator sp. Dgby_cultured_2.
KEGG pathway cald03010
Class: Genetic Information Processing > Translation
